One subsystem of 1431450.3 (emmamglass/Bacterial_Pathogens_GENRE_Database), a genome-scale metabolic model of Helicobacter pylori PMSS1: 7 reactions and 8 genes.
The model file names no subsystems; reactions are grouped by the subsystem or pathway that their identifiers have in BiGG, VMH, KEGG or MetaCyc, so a group may be only a fragment of its pathway.
The model names genes by KEGG entries, such as hpe:HPELS_06625. These are probably homologs, not this organism's own genes.

reaction | equation | compartment | EC | gene rule | PMID
D-Mannose 6-phosphate 1,6-phosphomutase | D-Mannose1-phosphate <-> D-mannose-6-phosphate | cytosol | 5.4.2.8 | hpe:HPELS_06625 | -
L-Fuculose-1-Phosphate Lactaldehyde-Lyase | L-Fuculose1-phosphate <-> L-Lactaldehyde + Glycerone-phosphate | cytosol | 4.1.2.17 | hpa:HPAG1_0112 | -
D-Fructose 1-phosphate D-glyceraldehyde-3-phosphate-lyase | D-fructose-1-phosphate <-> D-Glyceraldehyde + Glycerone-phosphate | cytosol | 4.1.2.13 | hpc:HPPC_00890 | -
D-Allose-6-Phosphate Aldose-Ketose-Isomerase | D-Allose 6-phosphate <-> Allulose 6-phosphate | cytosol | 5.3.1.- | hcn:HPB14_03820 or pcay:FRD00_24375 | -
Mannose-1-Phosphate Guanylyltransferase | GTP + D-Mannose1-phosphate -> PPi + GDP-mannose | cytosol | 2.7.7.13 | hcn:HPB14_00205 | -
GDP-D-mannose 4,6-dehydratase | GDP-mannose -> GDP-4-dehydro-D-rhamnose + H2O | cytosol | 4.2.1.47 | hpg:HPG27_39 | -
GDP-L-fucose synthase | NADPH + H+ + GDP-4-dehydro-D-rhamnose <-> GDP-L-fucose + NADP | cytosol | 1.1.1.271 | hpa:HPAG1_0042 | -

Subsystem: Fructose and mannose metabolism